A KEGG organism pathway
Organism: Aeromonas hydrophila ML09-119 (Prokaryotes > Bacteria > other Gammaproteobacteria > Aeromonas) (part 5 of 9)
Derived from the reference map by orthology, which does not show that the pathway is active here.

## Reaction sequence 71
(3) L-Glutamate 5-semialdehyde <=> L-Glutamate. L-Glutamate 5-semialdehyde + NADP+ + H2O <=> L-Glutamate + NADPH + H+ (R13148, EC 1.2.1.88). Catalysed by RHH-type transcriptional regulator, proline utilization regulon repressor / proline dehydrogenase / delta 1-pyrroline-5-carboxylate dehydrogenase: AHML_03960.

## Reaction sequence 72
(1) GDP-mannose <=> GDP-4-dehydro-6-deoxy-D-mannose. GDP-mannose <=> GDP-4-dehydro-6-deoxy-D-mannose + H2O (R00888, EC 4.2.1.47). Catalysed by GDPmannose 4,6-dehydratase: AHML_15545.
(2) GDP-4-dehydro-6-deoxy-D-mannose <=> GDP-L-fucose. GDP-L-fucose + NADP+ <=> GDP-4-dehydro-6-deoxy-D-mannose + NADPH + H+ (R05692, EC 1.1.1.271). Catalysed by GDP-L-fucose synthase: GDP-L-fucose synthetase (AHML_15540).

## Reaction sequence 73 (genes listed for only part of it)
(1) CO2 + D-Ribulose 1,5-bisphosphate <=> 3-Phospho-D-glycerate. Reaction R00024. No gene is listed for this step.
(2) 3-Phospho-D-glycerate <=> 3-Phospho-D-glyceroyl phosphate. Reaction R01512 (pgk), as in step 7 of reaction sequence 7.
(3) 3-Phospho-D-glyceroyl phosphate <=> D-Glyceraldehyde 3-phosphate. Reaction R01061 (AHML_17960, AHML_19130), as in step 6 of reaction sequence 7.
(4) D-Glyceraldehyde 3-phosphate <=> Glycerone phosphate. Reaction R01015 (tpiA, AHML_17680), as in step 5 of reaction sequence 7.
(5) D-Glyceraldehyde 3-phosphate + Glycerone phosphate <=> D-Fructose 1,6-bisphosphate. Reaction R01068 (AHML_03990), as in step 4 of reaction sequence 7.
(6) D-Fructose 1,6-bisphosphate <=> D-Fructose 6-phosphate. Reaction R00762 (glpX, AHML_12895), as in step 8 of reaction sequence 19.
(7) D-Fructose 6-phosphate + D-Glyceraldehyde 3-phosphate <=> D-Erythrose 4-phosphate + D-Xylulose 5-phosphate. Reaction R01067 (AHML_16815), as in step 1 of reaction sequence 39.
(8) D-Erythrose 4-phosphate + Glycerone phosphate <=> Sedoheptulose 1,7-bisphosphate. Sedoheptulose 1,7-bisphosphate <=> Glycerone phosphate + D-Erythrose 4-phosphate (R01829, EC 4.1.2.13). Catalysed by fructose-bisphosphate aldolase, class II: AHML_03990.
(9) From the product of step 7: D-Erythrose 4-phosphate + D-Fructose 6-phosphate <=> Sedoheptulose 7-phosphate + D-Glyceraldehyde 3-phosphate. Reaction R08575 (AHML_16890), as in step 2 of reaction sequence 39.
(10) From the product of step 8: Sedoheptulose 1,7-bisphosphate <=> Sedoheptulose 7-phosphate. Reaction R01845. No gene is listed for this step.
(11) Sedoheptulose 7-phosphate + D-Glyceraldehyde 3-phosphate <=> D-Ribose 5-phosphate + D-Xylulose 5-phosphate. Reaction R01641 (AHML_16815), as in step 3 of reaction sequence 39.
(12) D-Ribose 5-phosphate <=> D-Ribulose 5-phosphate. Reaction R01056 (AHML_14480), as in step 5 of reaction sequence 39.
(13) From the product of step 11: D-Xylulose 5-phosphate <=> D-Ribulose 5-phosphate. Reaction R01529 (AHML_17075), as in step 4 of reaction sequence 39.
(14) D-Ribulose 5-phosphate <=> D-Ribulose 1,5-bisphosphate. ATP + D-Ribulose 5-phosphate <=> ADP + D-Ribulose 1,5-bisphosphate (R01523, EC 2.7.1.19). Catalysed by phosphoribulokinase: AHML_05265.

## Reaction sequence 74 (genes listed for only part of it)
(1) Acetyl-CoA <=> Pyruvate. Reaction R01196 (AHML_08315, AHML_17020), as in the alternative to steps 1-3 of reaction sequence 55. Alternatively: Reaction R10866 (AHML_08315, AHML_17020), as in the alternative to steps 1-3 of reaction sequence 55.
(2) Pyruvate <=> Phosphoenolpyruvate. ATP + Pyruvate + H2O <=> AMP + Phosphoenolpyruvate + Orthophosphate (R00199, EC 2.7.9.2). Catalysed by pyruvate, water dikinase: AHML_14280.
(3) Phosphoenolpyruvate <=> Oxaloacetate. Orthophosphate + Oxaloacetate <=> H2O + Phosphoenolpyruvate + CO2 (R00345, EC 4.1.1.31). Catalysed by phosphoenolpyruvate carboxylase: AHML_03030.
(4) Oxaloacetate <=> (S)-Malate. Reaction R00342 (AHML_03385), as in step 10 of reaction sequence 4.
(5) (S)-Malate <=> Fumarate. Reaction R01082 (AHML_10795, fumC), as in step 9 of reaction sequence 4.
(6) Fumarate <=> Succinate. Reaction R02164 (sdhA, AHML_10410, sdhC, AHML_10400, AHML_17190, AHML_17195, AHML_17200, AHML_17205), as in step 8 of reaction sequence 4.
(7) Succinate <=> Succinyl-CoA. Reaction R00405 (AHML_10430, sucC), as in step 7 of reaction sequence 4.
(8) Succinyl-CoA <=> 2-Oxoglutarate. Reaction R01197. No gene is listed for this step.
(9) 2-Oxoglutarate <=> Isocitrate. Reaction R00267 (AHML_07765), as in step 3 of reaction sequence 4.
(10) Isocitrate <=> cis-Aconitate. Reaction R01900 (AHML_20430), as in step 2 of reaction sequence 4.
(11) cis-Aconitate <=> Citrate. Reaction R01325 (AHML_20430), as in step 2 of reaction sequence 4.
(12) Citrate <=> (3S)-Citryl-CoA. Reaction R01322. No gene is listed for this step.
(13) (3S)-Citryl-CoA <=> Oxaloacetate + Acetyl-CoA. Reaction R00354. No gene is listed for this step.

## Reaction sequence 75 (genes listed for only part of it)
(1) beta-D-Glucose 6-phosphate <=> D-Glucono-1,5-lactone 6-phosphate. Reaction R02736 or R10907. No gene is listed for this step.
(2) D-Glucono-1,5-lactone 6-phosphate <=> 6-Phospho-D-gluconate. D-Glucono-1,5-lactone 6-phosphate + H2O <=> 6-Phospho-D-gluconate (R02035, EC 3.1.1.31). Catalysed by 6-phosphogluconolactonase: AHML_16475.
(3) 6-Phospho-D-gluconate <=> D-Ribulose 5-phosphate. Reaction R01528 or R10221. No gene is listed for this step.
(4) D-Ribulose 5-phosphate <=> D-Xylulose 5-phosphate. Reaction R01529 (AHML_17075), as in step 4 of reaction sequence 39.
(5) From the product of step 3: D-Ribulose 5-phosphate <=> D-Ribose 5-phosphate. Reaction R01056 (AHML_14480), as in step 5 of reaction sequence 39.
(6) D-Ribose 5-phosphate + D-Xylulose 5-phosphate <=> Sedoheptulose 7-phosphate + D-Glyceraldehyde 3-phosphate. Reaction R01641 (AHML_16815), as in step 3 of reaction sequence 39.
(7) Sedoheptulose 7-phosphate + D-Glyceraldehyde 3-phosphate <=> D-Erythrose 4-phosphate + D-Fructose 6-phosphate. Reaction R08575 (AHML_16890), as in step 2 of reaction sequence 39.
(8) D-Erythrose 4-phosphate + D-Xylulose 5-phosphate <=> D-Fructose 6-phosphate + D-Glyceraldehyde 3-phosphate. Reaction R01067 (AHML_16815), as in step 1 of reaction sequence 39.
(9) D-Fructose 6-phosphate <=> alpha-D-Glucose 6-phosphate. Reaction R13199 (pgi, AHML_11205), as in step 2 of reaction sequence 7.
(10) alpha-D-Glucose 6-phosphate <=> beta-D-Glucose 6-phosphate (R02739, EC 5.1.3.15, 5.3.1.9). Catalysed by glucose-6-phosphate 1-epimerase: AHML_19135; glucose-6-phosphate isomerase: pgi; glucose-6-phosphate isomerase, archaeal: AHML_11205.

## Reaction sequence 76 (genes listed for only part of it)
(1) D-Glyceraldehyde 3-phosphate + Pyruvate <=> 1-Deoxy-D-xylulose 5-phosphate. Pyruvate + D-Glyceraldehyde 3-phosphate <=> 1-Deoxy-D-xylulose 5-phosphate + CO2 (R05636, EC 2.2.1.7). Catalysed by 1-deoxy-D-xylulose-5-phosphate synthase: AHML_17740.
(2) 1-Deoxy-D-xylulose 5-phosphate <=> 2-C-Methyl-D-erythritol 4-phosphate. 2-C-Methyl-D-erythritol 4-phosphate + NADP+ <=> 1-Deoxy-D-xylulose 5-phosphate + NADPH + H+ (R05688, EC 1.1.1.267). Catalysed by 1-deoxy-D-xylulose-5-phosphate reductoisomerase: AHML_06280.
(3) 2-C-Methyl-D-erythritol 4-phosphate <=> 4-(Cytidine 5'-diphospho)-2-C-methyl-D-erythritol. 2-C-Methyl-D-erythritol 4-phosphate + CTP <=> 4-(Cytidine 5'-diphospho)-2-C-methyl-D-erythritol + Diphosphate (R05633, EC 2.7.7.60). Catalysed by 2-C-methyl-D-erythritol 4-phosphate cytidylyltransferase: AHML_04195.
(4) 4-(Cytidine 5'-diphospho)-2-C-methyl-D-erythritol <=> 2-Phospho-4-(cytidine 5'-diphospho)-2-C-methyl-D-erythritol. 4-(Cytidine 5'-diphospho)-2-C-methyl-D-erythritol + ATP <=> 2-Phospho-4-(cytidine 5'-diphospho)-2-C-methyl-D-erythritol + ADP (R05634, EC 2.7.1.148). Catalysed by 4-diphosphocytidyl-2-C-methyl-D-erythritol kinase: ipk (AHML_16955).
(5) 2-Phospho-4-(cytidine 5'-diphospho)-2-C-methyl-D-erythritol <=> 2-C-Methyl-D-erythritol 2,4-cyclodiphosphate. 2-Phospho-4-(cytidine 5'-diphospho)-2-C-methyl-D-erythritol <=> 2-C-Methyl-D-erythritol 2,4-cyclodiphosphate + CMP (R05637, EC 4.6.1.12). Catalysed by 2-C-methyl-D-erythritol 2,4-cyclodiphosphate synthase: AHML_04200.
(6) 2-C-Methyl-D-erythritol 2,4-cyclodiphosphate <=> 1-Hydroxy-2-methyl-2-butenyl 4-diphosphate. 2-C-Methyl-D-erythritol 2,4-cyclodiphosphate + 2 Reduced ferredoxin <=> 1-Hydroxy-2-methyl-2-butenyl 4-diphosphate + H2O + 2 Oxidized ferredoxin (R08689, EC 1.17.7.1). Catalysed by (E)-4-hydroxy-3-methylbut-2-enyl-diphosphate synthase: AHML_09705. Alternatively: 1-Hydroxy-2-methyl-2-butenyl 4-diphosphate + H2O + Oxidized flavodoxin <=> 2-C-Methyl-D-erythritol 2,4-cyclodiphosphate + Reduced flavodoxin (R10859, EC 1.17.7.3). Catalysed by (E)-4-hydroxy-3-methylbut-2-enyl-diphosphate synthase: AHML_09705.
(7) 1-Hydroxy-2-methyl-2-butenyl 4-diphosphate <=> Isopentenyl diphosphate. 1-Hydroxy-2-methyl-2-butenyl 4-diphosphate + 2 Reduced ferredoxin + 2 H+ <=> Isopentenyl diphosphate + 2 Oxidized ferredoxin + H2O (R05884, EC 1.17.7.4). Catalysed by 4-hydroxy-3-methylbut-2-en-1-yl diphosphate reductase: ispH (AHML_03520).
(8) Isopentenyl diphosphate <=> Dimethylallyl diphosphate. Reaction R01123. No gene is listed for this step.

## Reaction sequence 77 (genes listed for only part of it)
(1) Malonyl-[acyl-carrier protein] <=> Malonyl-[acp] methyl ester. S-Adenosyl-L-methionine + Malonyl-[acyl-carrier protein] <=> S-Adenosyl-L-homocysteine + Malonyl-[acp] methyl ester (R09543, EC 2.1.1.197). Catalysed by malonyl-CoA O-methyltransferase: AHML_08285.
(2) Malonyl-[acp] methyl ester <=> 3-Ketoglutaryl-[acp] methyl ester. Malonyl-[acp] methyl ester + Malonyl-[acyl-carrier protein] <=> 3-Ketoglutaryl-[acp] methyl ester + CO2 + Acyl-carrier protein (R10115, EC 2.3.1.179, 2.3.1.41). Catalysed by 3-oxoacyl-[acyl-carrier-protein] synthase I: AHML_10370, AHML_18075; 3-oxoacyl-[acyl-carrier-protein] synthase II: AHML_11670, AHML_18060.
(3) 3-Ketoglutaryl-[acp] methyl ester <=> 3-Hydroxyglutaryl-[acp] methyl ester. 3-Ketoglutaryl-[acp] methyl ester + NADPH + H+ <=> 3-Hydroxyglutaryl-[acp] methyl ester + NADP+ (R10116, EC 1.1.1.100). Catalysed by 3-oxoacyl-[acyl-carrier protein] reductase: AHML_11680, fabG.
(4) 3-Hydroxyglutaryl-[acp] methyl ester <=> Enoylglutaryl-[acp] methyl ester. 3-Hydroxyglutaryl-[acp] methyl ester <=> Enoylglutaryl-[acp] methyl ester + H2O (R10117, EC 4.2.1.59). Catalysed by 3-hydroxyacyl-[acyl-carrier-protein] dehydratase: fabZ.
(5) Enoylglutaryl-[acp] methyl ester <=> Glutaryl-[acp] methyl ester. Reaction R10118. No gene is listed for this step.
(6) Glutaryl-[acp] methyl ester <=> 3-Ketopimeloyl-[acp] methyl ester. Glutaryl-[acp] methyl ester + Malonyl-[acyl-carrier protein] <=> 3-Ketopimeloyl-[acp] methyl ester + CO2 + Acyl-carrier protein (R10119, EC 2.3.1.179, 2.3.1.41). Catalysed by 3-oxoacyl-[acyl-carrier-protein] synthase I: AHML_10370, AHML_18075; 3-oxoacyl-[acyl-carrier-protein] synthase II: AHML_11670, AHML_18060.
(7) 3-Ketopimeloyl-[acp] methyl ester <=> 3-Hydroxypimeloyl-[acp] methyl ester. 3-Ketopimeloyl-[acp] methyl ester + NADPH + H+ <=> 3-Hydroxypimeloyl-[acp] methyl ester + NADP+ (R10120, EC 1.1.1.100). Catalysed by 3-oxoacyl-[acyl-carrier protein] reductase: AHML_11680, fabG.
(8) 3-Hydroxypimeloyl-[acp] methyl ester <=> Enoylpimeloyl-[acp] methyl ester. 3-Hydroxypimeloyl-[acp] methyl ester <=> Enoylpimeloyl-[acp] methyl ester + H2O (R10121, EC 4.2.1.59). Catalysed by 3-hydroxyacyl-[acyl-carrier-protein] dehydratase: fabZ.
(9) Enoylpimeloyl-[acp] methyl ester <=> Pimeloyl-[acyl-carrier protein] methyl ester. Reaction R10122. No gene is listed for this step.
(10) Pimeloyl-[acyl-carrier protein] methyl ester <=> Pimeloyl-[acyl-carrier protein]. Pimeloyl-[acyl-carrier protein] methyl ester + H2O <=> Pimeloyl-[acyl-carrier protein] + Methanol (R09725, EC 3.1.1.85). Catalysed by pimeloyl-[acyl-carrier protein] methyl ester esterase: AHML_01475.

## Reaction sequence 78 (genes listed for only part of it)
(1) L-Lysine <=> 5-Aminopentanamide. Reaction R00449. No gene is listed for this step.
(2) 5-Aminopentanamide <=> 5-Aminopentanoate. Reaction R02273. No gene is listed for this step.
(3) 5-Aminopentanoate <=> 5-Oxopentanoate. 5-Aminopentanoate + 2-Oxoglutarate <=> 5-Oxopentanoate + L-Glutamate (R02274, EC 2.6.1.48). Catalysed by 4-aminobutyrate aminotransferase / (S)-3-amino-2-methylpropionate transaminase / 5-aminovalerate transaminase: AHML_16190.
(4) 5-Oxopentanoate <=> Glutarate. 5-Oxopentanoate + NAD+ + H2O <=> Glutarate + NADH + H+ (R02401, EC 1.2.1.20). Catalysed by succinate-semialdehyde dehydrogenase / glutarate-semialdehyde dehydrogenase: AHML_16185.
(5) Glutarate + 2-Oxoglutarate <=> (S)-2-Hydroxyglutarate + Succinate. Reaction R12216. No gene is listed for this step.
(6) (S)-2-Hydroxyglutarate <=> 2-Oxoglutarate. Reaction R12217. No gene is listed for this step.
(7) From the product of step 4: Glutarate <=> Glutaryl-CoA. Glutarate + Succinyl-CoA <=> Glutaryl-CoA + Succinate (R13035, EC 2.8.3.-). Catalysed by glutaryl-CoA transferase: AHML_06610.
(8) Glutaryl-CoA <=> Crotonoyl-CoA. Glutaryl-CoA + Electron-transferring flavoprotein <=> Crotonoyl-CoA + Reduced electron-transferring flavoprotein + CO2 (R02488, EC 1.3.8.6). Catalysed by glutaryl-CoA dehydrogenase: AHML_06605.
(9) Crotonoyl-CoA <=> (S)-3-Hydroxybutanoyl-CoA. Reaction R03026 (fadJ, fadB), as in step 26 of reaction sequence 2.
(10) (S)-3-Hydroxybutanoyl-CoA <=> Acetoacetyl-CoA. Reaction R01975 (fadJ, fadB), as in step 27 of reaction sequence 2.
(11) Acetoacetyl-CoA <=> Acetyl-CoA. Reaction R00238 (AHML_12330, fadA, fadI), as in step 28 of reaction sequence 2.

## Reaction sequence 79 (genes listed for only part of it)
(1) Glycine <=> L-Serine. Reaction R00945 (glyA), as in step 1 of reaction sequence 46.
(2) L-Serine <=> Hydroxypyruvate. Reaction R00588. No gene is listed for this step.
(3) Hydroxypyruvate <=> D-Glycerate. D-Glycerate + NAD+ <=> Hydroxypyruvate + NADH + H+ (R01388, EC 1.1.1.29). Catalysed by glycerate dehydrogenase: AHML_17300.
(4) D-Glycerate <=> 2-Phospho-D-glycerate. D-Glycerate + ATP <=> 2-Phospho-D-glycerate + ADP (R08572, EC 2.7.1.165). Catalysed by glycerate 2-kinase: AHML_03300.
(5) 2-Phospho-D-glycerate <=> Phosphoenolpyruvate. Reaction R00658 (AHML_04185), as in step 9 of reaction sequence 7.
(6) Phosphoenolpyruvate <=> Oxaloacetate. Reaction R00345 (AHML_03030), as in step 3 of reaction sequence 74.
(7) Oxaloacetate <=> (S)-Malate. Reaction R00342 (AHML_03385), as in step 10 of reaction sequence 4.
(8) (S)-Malate <=> L-Malyl-CoA. Reaction R01256. No gene is listed for this step.
(9) L-Malyl-CoA <=> Glyoxylate. Reaction R00473. No gene is listed for this step.
(10) Glyoxylate <=> Glycine. Reaction R00588. No gene is listed for this step.

## Reaction sequence 80
(1) L-Valine <=> 3-Methyl-2-oxobutanoic acid. Reaction R01214 (AHML_21920), as in step 5 of reaction sequence 6.
(2) 3-Methyl-2-oxobutanoic acid <=> 2-Dehydropantoate. 5,10-Methylenetetrahydrofolate + 3-Methyl-2-oxobutanoic acid + H2O <=> Tetrahydrofolate + 2-Dehydropantoate (R01226, EC 2.1.2.11). Catalysed by 3-methyl-2-oxobutanoate hydroxymethyltransferase: panB (AHML_18730).
(3) 2-Dehydropantoate <=> (R)-Pantoate. (R)-Pantoate + NADP+ <=> 2-Dehydropantoate + NADPH + H+ (R02472, EC 1.1.1.169). Catalysed by 2-dehydropantoate 2-reductase: AHML_06015.
(4) New starting compound: L-Aspartate <=> beta-Alanine. L-Aspartate <=> beta-Alanine + CO2 (R00489, EC 4.1.1.15). Catalysed by glutamate decarboxylase: AHML_18535.
(5) (R)-Pantoate + beta-Alanine <=> Pantothenate. ATP + (R)-Pantoate + beta-Alanine <=> AMP + Diphosphate + Pantothenate (R02473, EC 6.3.2.1). Catalysed by pantoate--beta-alanine ligase: panC (AHML_18735).

## Reaction sequence 81 (genes listed for only part of it)
(1) L-Arginine <=> N2-Succinyl-L-arginine. Succinyl-CoA + L-Arginine <=> CoA + N2-Succinyl-L-arginine (R00832, EC 2.3.1.109). Catalysed by arginine N-succinyltransferase: AHML_17045.
(2) N2-Succinyl-L-arginine <=> N2-Succinyl-L-ornithine. N2-Succinyl-L-arginine + 2 H2O <=> N2-Succinyl-L-ornithine + CO2 + 2 Ammonia (R04189, EC 3.5.3.23). Catalysed by succinylarginine dihydrolase: AHML_16715.
(3) N2-Succinyl-L-ornithine <=> N-Succinyl-L-glutamate 5-semialdehyde. Reaction R04217. No gene is listed for this step.
(4) N-Succinyl-L-glutamate 5-semialdehyde <=> N-Succinyl-L-glutamate. N-Succinyl-L-glutamate 5-semialdehyde + NAD+ + H2O <=> N-Succinyl-L-glutamate + NADH + H+ (R05049, EC 1.2.1.71). Catalysed by succinylglutamic semialdehyde dehydrogenase: AHML_17040.
(5) N-Succinyl-L-glutamate <=> L-Glutamate. N-Succinyl-L-glutamate + H2O <=> L-Glutamate + Succinate (R00411, EC 3.5.1.96). Catalysed by succinylglutamate desuccinylase: AHML_15435.

## Reaction sequence 82 (genes listed for only part of it)
(1) L-Lysine <=> Cadaverine. L-Lysine <=> Cadaverine + CO2 (R00462, EC 4.1.1.18). Catalysed by lysine decarboxylase: AHML_06345.
(2) Cadaverine <=> 5-Aminopentanal. Reaction R12214. No gene is listed for this step.
(3) 5-Aminopentanal <=> 5-Aminopentanoate. 5-Aminopentanal + NAD+ + H2O <=> 5-Aminopentanoate + NADH + H+ (R12215, EC 1.2.1.19). Catalysed by aminobutyraldehyde dehydrogenase: AHML_20245.
(4) 5-Aminopentanoate <=> 5-Oxopentanoate. Reaction R02274 (AHML_16190), as in step 3 of reaction sequence 78.
(5) 5-Oxopentanoate <=> Glutarate. Reaction R02401 (AHML_16185), as in step 4 of reaction sequence 78.
(6) Glutarate + 2-Oxoglutarate <=> (S)-2-Hydroxyglutarate + Succinate. Reaction R12216. No gene is listed for this step.
(7) (S)-2-Hydroxyglutarate <=> 2-Oxoglutarate. Reaction R12217. No gene is listed for this step.

## Reaction sequence 83 (genes listed for only part of it)
(1) beta-D-Glucose 6-phosphate <=> D-Glucono-1,5-lactone 6-phosphate. Reaction R02736. No gene is listed for this step.
(2) D-Glucono-1,5-lactone 6-phosphate <=> 6-Phospho-D-gluconate. Reaction R02035 (AHML_16475), as in step 2 of reaction sequence 75.
(3) 6-Phospho-D-gluconate <=> 2-Dehydro-3-deoxy-6-phospho-D-gluconate. 6-Phospho-D-gluconate <=> 2-Dehydro-3-deoxy-6-phospho-D-gluconate + H2O (R02036, EC 4.2.1.12). Catalysed by phosphogluconate dehydratase: AHML_01420.
(4) 2-Dehydro-3-deoxy-6-phospho-D-gluconate <=> D-Glyceraldehyde 3-phosphate + Pyruvate (R05605, EC 4.1.2.14). Catalysed by 2-dehydro-3-deoxyphosphogluconate aldolase / (4S)-4-hydroxy-2-oxoglutarate aldolase: AHML_01425.

## Reaction sequence 84 (genes listed for only part of it)
(1) Pyruvate <=> (R)-2-Methylmalate. Reaction R07399. No gene is listed for this step.
(2) (R)-2-Methylmalate <=> 2-Methylmaleate. (R)-2-Methylmalate <=> 2-Methylmaleate + H2O (R03896, EC 4.2.1.35). Catalysed by 3-isopropylmalate/(R)-2-methylmalate dehydratase large subunit: AHML_04465; 3-isopropylmalate/(R)-2-methylmalate dehydratase small subunit: leuD.
(3) 2-Methylmaleate <=> D-erythro-3-Methylmalate. 2-Methylmaleate + H2O <=> D-erythro-3-Methylmalate (R03898, EC 4.2.1.35). Catalysed by 3-isopropylmalate/(R)-2-methylmalate dehydratase large subunit: AHML_04465; 3-isopropylmalate/(R)-2-methylmalate dehydratase small subunit: leuD.
(4) D-erythro-3-Methylmalate <=> 2-Oxobutanoate. 2-Oxobutanoate + CO2 + NADH + H+ <=> D-erythro-3-Methylmalate + NAD+ (R00994, EC 1.1.1.85). Catalysed by 3-isopropylmalate dehydrogenase: AHML_04470.

## Reaction sequence 85 (genes listed for only part of it)
(1) L-Methionine <=> S-Adenosyl-L-methionine. Orthophosphate + Diphosphate + S-Adenosyl-L-methionine <=> ATP + L-Methionine + H2O (R00177, EC 2.5.1.6). Catalysed by S-adenosylmethionine synthetase: AHML_16820.
(2) S-Adenosyl-L-methionine <=> S-Adenosyl-L-homocysteine. Reaction R10404. No gene is listed for this step.
(3) S-Adenosyl-L-homocysteine <=> S-Ribosyl-L-homocysteine. S-Adenosyl-L-homocysteine + H2O <=> S-Ribosyl-L-homocysteine + Adenine (R00194, EC 3.2.2.9). Catalysed by adenosylhomocysteine nucleosidase: AHML_05105, AHML_09455.
(4) S-Ribosyl-L-homocysteine <=> L-Homocysteine. S-Ribosyl-L-homocysteine <=> (S)-4,5-Dihydroxypentane-2,3-dione + L-Homocysteine (R01291, EC 4.4.1.21). Catalysed by S-ribosylhomocysteine lyase: AHML_03595.
(5) L-Homocysteine <=> L-Cystathionine. Reaction R10305. No gene is listed for this step.
(6) L-Cystathionine <=> L-Cysteine. Reaction R01001. No gene is listed for this step.

## Reaction sequence 86 (genes listed for only part of it)
(1) 5-(2-Hydroxyethyl)-4-methylthiazole <=> 4-Methyl-5-(2-phosphooxyethyl)thiazole. Reaction R04448. No gene is listed for this step.
(2) New starting compound: 4-Amino-5-hydroxymethyl-2-methylpyrimidine <=> 4-Amino-2-methyl-5-(phosphooxymethyl)pyrimidine. ATP + 4-Amino-5-hydroxymethyl-2-methylpyrimidine <=> ADP + 4-Amino-2-methyl-5-(phosphooxymethyl)pyrimidine (R03471, EC 2.7.1.49). Catalysed by hydroxymethylpyrimidine kinase / phosphomethylpyrimidine kinase / thiamine-phosphate diphosphorylase: AHML_02275.
(3) 4-Amino-2-methyl-5-(phosphooxymethyl)pyrimidine <=> 4-Amino-5-hydroxymethyl-2-methylpyrimidine diphosphate. Reaction R04509 (AHML_02275), as in step 7 of reaction sequence 17.
(4) 4-Amino-5-hydroxymethyl-2-methylpyrimidine diphosphate + 4-Methyl-5-(2-phosphooxyethyl)thiazole <=> Thiamin monophosphate. 4-Amino-5-hydroxymethyl-2-methylpyrimidine diphosphate + 4-Methyl-5-(2-phosphooxyethyl)thiazole <=> Diphosphate + Thiamin monophosphate (R03223, EC 2.5.1.3). Catalysed by hydroxymethylpyrimidine kinase / phosphomethylpyrimidine kinase / thiamine-phosphate diphosphorylase: AHML_02275.

## Reaction sequence 87 (genes listed for only part of it)
(1) Dimethylallyl diphosphate + Isopentenyl diphosphate <=> Geranyl diphosphate. Dimethylallyl diphosphate + Isopentenyl diphosphate <=> Diphosphate + Geranyl diphosphate (R01658, EC 2.5.1.1). Catalysed by farnesyl diphosphate synthase: AHML_17735.
(2) Geranyl diphosphate + Isopentenyl diphosphate <=> trans,trans-Farnesyl diphosphate. Geranyl diphosphate + Isopentenyl diphosphate <=> Diphosphate + trans,trans-Farnesyl diphosphate (R02003, EC 2.5.1.10). Catalysed by farnesyl diphosphate synthase: AHML_17735.
(3) trans,trans-Farnesyl diphosphate + Isopentenyl diphosphate <=> Geranylgeranyl diphosphate. Reaction R02061. No gene is listed for this step.

## Reaction sequence 88 (genes listed for only part of it)
(1) L-Arginine <=> Agmatine. L-Arginine <=> Agmatine + CO2 (R00566, EC 4.1.1.19). Catalysed by arginine decarboxylase: AHML_08885.
(2) Agmatine <=> Putrescine. Reaction R01157. No gene is listed for this step.
(3) New starting compound: S-Adenosyl-L-methionine <=> S-Adenosylmethioninamine. Reaction R00178. No gene is listed for this step.
(4) S-Adenosylmethioninamine + Putrescine <=> Spermidine. S-Adenosylmethioninamine + Putrescine <=> 5'-Methylthioadenosine + Spermidine (R01920, EC 2.5.1.16). Catalysed by spermidine synthase: AHML_01385.

## Reaction sequence 89 (genes listed for only part of it)
(1) Triacylglycerol <=> 1,2-Diacyl-sn-glycerol. Triacylglycerol + H2O <=> 1,2-Diacyl-sn-glycerol + Fatty acid (R02250, EC 3.1.1.3). Catalysed by triacylglycerol lipase: AHML_02635, AHML_11555.
(2) 1,2-Diacyl-sn-glycerol <=> 1-Acylglycerol. 1,2-Diacyl-sn-glycerol + H2O <=> 1-Acylglycerol + Fatty acid (R02687, EC 3.1.1.3). Catalysed by triacylglycerol lipase: AHML_02635, AHML_11555.
(3) 1-Acylglycerol <=> Glycerol. Reaction R01351. No gene is listed for this step.

## Reaction sequence 90 (genes listed for only part of it)
(1) Sedoheptulose 7-phosphate <=> D-glycero-alpha-D-manno-Heptose 7-phosphate (R09769, EC 5.3.1.28). Catalysed by D-sedoheptulose 7-phosphate isomerase: gmhA.
(2) D-glycero-alpha-D-manno-Heptose 7-phosphate <=> D-glycero-alpha-D-manno-Heptose 1,7-bisphosphate. Reaction R09770. No gene is listed for this step.
(3) D-glycero-alpha-D-manno-Heptose 1,7-bisphosphate <=> D-glycero-alpha-D-manno-Heptose 1-phosphate. D-glycero-alpha-D-manno-Heptose 1,7-bisphosphate + H2O <=> D-glycero-alpha-D-manno-Heptose 1-phosphate + Orthophosphate (R09771, EC 3.1.3.83). Catalysed by D-glycero-D-manno-heptose 1,7-bisphosphate phosphatase: AHML_21200.
(4) D-glycero-alpha-D-manno-Heptose 1-phosphate <=> GDP-D-glycero-alpha-D-manno-heptose. Reaction R09772. No gene is listed for this step.

## Further reactions
- 3-Oxopropanoate <=> 3-Hydroxypropanoate. 3-Hydroxypropanoate + NADP+ <=> 3-Oxopropanoate + NADPH + H+ (R09289, EC 1.1.1.-). Catalysed by 3-hydroxy acid dehydrogenase / malonic semialdehyde reductase: AHML_02575.
- 3-Hydroxypropionyl-CoA <=> Propenoyl-CoA. 3-Hydroxypropionyl-CoA <=> Propenoyl-CoA + H2O (R03045, EC 4.2.1.17). Catalysed by 3-hydroxyacyl-CoA dehydrogenase / enoyl-CoA hydratase / 3-hydroxybutyryl-CoA epimerase: fadJ; 3-hydroxyacyl-CoA dehydrogenase / enoyl-CoA hydratase / 3-hydroxybutyryl-CoA epimerase / enoyl-CoA isomerase: fadB.
- Propenoyl-CoA <=> Propanoyl-CoA. Propanoyl-CoA + NADP+ <=> Propenoyl-CoA + NADPH + H+ (R00919, EC 1.3.1.-). Catalysed by acrylyl-CoA reductase (NADPH): AHML_00905.
- Acetaldehyde <=> Acetyl-CoA. Acetaldehyde + CoA + NAD+ <=> Acetyl-CoA + NADH + H+ (R00228, EC 1.2.1.10). Catalysed by acetaldehyde dehydrogenase (acetylating): AHML_07245; acetaldehyde dehydrogenase / alcohol dehydrogenase: AHML_13890.
- 3-Oxo-OPC8-CoA <=> OPC6-CoA. OPC6-CoA + Acetyl-CoA <=> CoA + 3-Oxo-OPC8-CoA (R07891, EC 2.3.1.16). Catalysed by acetyl-CoA acyltransferase: fadA, fadI.
- 3-Oxo-OPC6-CoA <=> OPC4-CoA. OPC4-CoA + Acetyl-CoA <=> CoA + 3-Oxo-OPC6-CoA (R07895, EC 2.3.1.16). Catalysed by acetyl-CoA acyltransferase: fadA, fadI.
- 3-Oxo-OPC4-CoA <=> (+)-7-Isojasmonic acid CoA. (+)-7-Isojasmonic acid CoA + Acetyl-CoA <=> CoA + 3-Oxo-OPC4-CoA (R07899, EC 2.3.1.16). Catalysed by acetyl-CoA acyltransferase: fadA, fadI.
- Acetoacetyl-CoA <=> (R)-3-Hydroxybutanoyl-CoA. (R)-3-Hydroxybutanoyl-CoA + NADP+ <=> Acetoacetyl-CoA + NADPH + H+ (R01977, EC 1.1.1.36). Catalysed by acetoacetyl-CoA reductase: AHML_10535.
- 2-Oxoglutarate <=> L-Glutamate. L-Glutamate + NADP+ + H2O <=> 2-Oxoglutarate + Ammonia + NADPH + H+ (R00248, EC 1.4.1.13, 1.4.1.4). Catalysed by glutamate dehydrogenase (NADP+): AHML_08945; glutamate synthase (NADPH) large chain: gltB (AHML_14355); glutamate synthase (NADPH) small chain: gltD (AHML_14360).
- 5'-Methylthioadenosine <=> 5-Methylthio-D-ribose. 5'-Methylthioadenosine + H2O <=> Adenine + 5-Methylthio-D-ribose (R01401, EC 3.2.2.9). Catalysed by adenosylhomocysteine nucleosidase: AHML_05105, AHML_09455.
- 5'-Methylthioadenosine <=> S-Methyl-5-thio-D-ribose 1-phosphate. 5'-Methylthioadenosine + Orthophosphate <=> Adenine + S-Methyl-5-thio-D-ribose 1-phosphate (R01402, EC 2.4.2.28). Catalysed by purine-nucleoside/S-methyl-5'-thioadenosine phosphorylase / adenosine deaminase: AHML_21455.
- 4-Methylthio-2-oxobutanoic acid <=> L-Methionine. 4-Methylthio-2-oxobutanoic acid + L-Glutamate <=> L-Methionine + 2-Oxoglutarate (R07396, EC 2.6.1.57). Catalysed by aromatic-amino-acid transaminase: AHML_03205.
- trans-Anhydromevalonate 5-phosphate <=> Isopentenyl phosphate. trans-Anhydromevalonate 5-phosphate <=> Isopentenyl phosphate + CO2 (R12895, EC 4.1.1.126). Catalysed by flavin prenyltransferase: AHML_18785.
- L-Lysine <=> D-Lysine (R00460, EC 5.1.1.10). Catalysed by amino-acid racemase: AHML_18990; amino-acid racemase: AHML_13840.
- L-2-Aminoadipate <=> 2-Oxoadipate. L-2-Aminoadipate + 2-Oxoglutarate <=> 2-Oxoadipate + L-Glutamate (R01939, EC 2.6.1.39). Catalysed by 2-aminoadipate transaminase: AHML_18485.
- (R)-2-Hydroxyglutarate <=> 2-Oxoglutarate (R13036, EC 1.1.-.-). Catalysed by (R)-2-hydroxyglutarate dehydrogenase: AHML_14050.
- 2-Phosphoglycolate <=> Glycolate. 2-Phosphoglycolate + H2O <=> Glycolate + Orthophosphate (R01334, EC 3.1.3.18). Catalysed by phosphoglycolate phosphatase: AHML_17070.
- Glyoxylate + L-Glutamate <=> 2-Oxoglutarate + Glycine. Glycine + 2-Oxoglutarate <=> Glyoxylate + L-Glutamate (R00372, EC 2.6.1.-). Catalysed by 2-aminoadipate transaminase: AHML_18485.
- Glyoxylate <=> Glycine. L-Alanine + Glyoxylate <=> Pyruvate + Glycine (R00369, EC 2.6.1.-). Catalysed by 2-aminoadipate transaminase: AHML_18485.
- Uridine <=> alpha-D-Ribose 1-phosphate. Uridine + Orthophosphate <=> Uracil + alpha-D-Ribose 1-phosphate (R01876, EC 2.4.2.2, 2.4.2.3). Catalysed by uridine phosphorylase: AHML_08145, AHML_16990; purine/pyrimidine-nucleoside phosphorylase: AHML_12345.
- D-Ribulose 1-phosphate <=> Glycerone phosphate. D-Ribulose 1-phosphate <=> Glycerone phosphate + Glycolaldehyde (R12696, EC 4.1.2.17). Catalysed by L-fuculose-phosphate aldolase: AHML_07115.
- Cob(II)yrinate a,c diamide <=> Adenosyl cobyrinate a,c diamide. 2 ATP + 2 Cob(II)yrinate a,c diamide + [Reduced NADPH---hemoprotein reductase] <=> 2 Triphosphate + 2 Adenosyl cobyrinate a,c diamide + [Oxidized NADPH---hemoprotein reductase] (R12184, EC 2.5.1.17). Catalysed by cob(I)alamin adenosyltransferase: AHML_09995, AHML_21850.
- Adenosyl cobyrinate hexaamide <=> Adenosyl cobinamide. ATP + Adenosyl cobyrinate hexaamide + (R)-1-Aminopropan-2-ol <=> ADP + Orthophosphate + Adenosyl cobinamide (R07302, EC 6.3.1.10). Catalysed by adenosylcobinamide-phosphate synthase: AHML_09450.
- Adenosyl cobyrinate hexaamide <=> Adenosyl cobinamide phosphate. Adenosyl cobyrinate hexaamide + D-1-Aminopropan-2-ol O-phosphate + ATP <=> Adenosyl cobinamide phosphate + ADP + Orthophosphate (R06529, EC 6.3.1.10). Catalysed by adenosylcobinamide-phosphate synthase: AHML_09450.

This pathway is Metabolic pathways - Aeromonas hydrophila ML09-119.
KEGG pathway ahy01100
